Transport, Inner Membrane in an organism or community that the file does not name (part 2 of 2)
Subsystem of C3M06 (sirno/niche_expansion_data), a genome-scale metabolic model of an organism or community that the file does not name. It holds 181 reactions and 187 genes.
The model file names no subsystems; reactions are grouped by the subsystem or pathway that their identifiers have in BiGG, VMH, KEGG or MetaCyc, so a group may be only a fragment of its pathway.

95. Nickel transport out via antiport (periplasm) (NI2t4pp)
   Nickel [cytosol] + H+ [periplasm] + Potassium [periplasm] => H+ [cytosol] + Potassium [cytosol] + Nickel [periplasm]
   Genes: SEED_fig_6666666_289278_peg_1981 or SEED_fig_6666666_289278_peg_2265 or (SEED_fig_6666666_289278_peg_1981 and SEED_fig_6666666_289278_peg_2265)

96. Nitrate transport via ABC system (periplasm) (NO3abcpp), EC 3.6.3.26
   ATP [cytosol] + H2O [cytosol] + Nitrate [periplasm] => ADP [cytosol] + H+ [cytosol] + Nitrate [cytosol] + Phosphate [cytosol]
   Genes: SEED_fig_6666666_289278_peg_2544

97. Oxalate:Formate antiporter (periplasm) (OXFOt4pp)
   Formate [cytosol] + Oxalate [periplasm] <=> Oxalate [cytosol] + Formate [periplasm]

98. Phosphatidate transport via ABC system (n-C12:0, periplasm) (PA120abcpp)
   ATP [cytosol] + H2O [cytosol] + 1,2-didodecanoyl-sn-glycerol 3-phosphate [cytosol] => ADP [cytosol] + H+ [cytosol] + Phosphate [cytosol] + 1,2-didodecanoyl-sn-glycerol 3-phosphate [periplasm]
   Genes: SEED_fig_6666666_289278_peg_1144 or SEED_fig_6666666_289278_peg_2753 or SEED_fig_6666666_289278_peg_520 or SEED_fig_6666666_289278_peg_717

99. Phosphatidate transport via ABC system (n-C14:0, periplasm) (PA140abcpp)
   ATP [cytosol] + H2O [cytosol] + 1,2-ditetradecanoyl-sn-glycerol 3-phosphate [cytosol] => ADP [cytosol] + H+ [cytosol] + Phosphate [cytosol] + 1,2-ditetradecanoyl-sn-glycerol 3-phosphate [periplasm]
   Genes: SEED_fig_6666666_289278_peg_1144 or SEED_fig_6666666_289278_peg_2753 or SEED_fig_6666666_289278_peg_520 or SEED_fig_6666666_289278_peg_717

100. Phosphatidate transport via ABC system (n-C14:1, periplasm) (PA141abcpp)
   ATP [cytosol] + H2O [cytosol] + 1,2-ditetradec-7-enoyl-sn-glycerol 3-phosphate [cytosol] => ADP [cytosol] + H+ [cytosol] + Phosphate [cytosol] + 1,2-ditetradec-7-enoyl-sn-glycerol 3-phosphate [periplasm]
   Genes: SEED_fig_6666666_289278_peg_1144 or SEED_fig_6666666_289278_peg_2753 or SEED_fig_6666666_289278_peg_520 or SEED_fig_6666666_289278_peg_717

101. Phosphatidate transport via ABC system (n-C16:0, periplasm) (PA160abcpp)
   ATP [cytosol] + H2O [cytosol] + 1,2-dihexadecanoyl-sn-glycerol 3-phosphate [cytosol] => ADP [cytosol] + H+ [cytosol] + Phosphate [cytosol] + 1,2-dihexadecanoyl-sn-glycerol 3-phosphate [periplasm]
   Genes: SEED_fig_6666666_289278_peg_1144 or SEED_fig_6666666_289278_peg_2753 or SEED_fig_6666666_289278_peg_520 or SEED_fig_6666666_289278_peg_717

102. Phosphatidate transport via ABC system (n-C16:1, periplasm) (PA161abcpp)
   ATP [cytosol] + H2O [cytosol] + 1,2-dihexadec-9-enoyl-sn-glycerol 3-phosphate [cytosol] => ADP [cytosol] + H+ [cytosol] + Phosphate [cytosol] + 1,2-dihexadec-9-enoyl-sn-glycerol 3-phosphate [periplasm]
   Genes: SEED_fig_6666666_289278_peg_1144 or SEED_fig_6666666_289278_peg_2753 or SEED_fig_6666666_289278_peg_520 or SEED_fig_6666666_289278_peg_717

103. Phosphatidate transport via ABC system (n-C18:0, periplasm) (PA180abcpp)
   ATP [cytosol] + H2O [cytosol] + 1,2-dioctadecanoyl-sn-glycerol 3-phosphate [cytosol] => ADP [cytosol] + H+ [cytosol] + Phosphate [cytosol] + 1,2-dioctadecanoyl-sn-glycerol 3-phosphate [periplasm]
   Genes: SEED_fig_6666666_289278_peg_1144 or SEED_fig_6666666_289278_peg_2753 or SEED_fig_6666666_289278_peg_520 or SEED_fig_6666666_289278_peg_717

104. Phosphatidate transport via ABC system (n-C18:1, periplasm) (PA181abcpp)
   ATP [cytosol] + H2O [cytosol] + 1,2-dioctadec-11-enoyl-sn-glycerol 3-phosphate [cytosol] => ADP [cytosol] + H+ [cytosol] + Phosphate [cytosol] + 1,2-dioctadec-11-enoyl-sn-glycerol 3-phosphate [periplasm]
   Genes: SEED_fig_6666666_289278_peg_1144 or SEED_fig_6666666_289278_peg_2753 or SEED_fig_6666666_289278_peg_520 or SEED_fig_6666666_289278_peg_717

105. Phosphatidylethanolamine transport via ABC system (n-C12:0, periplasm) (PE120abcpp)
   ATP [cytosol] + H2O [cytosol] + Phosphatidylethanolamine (didodecanoyl, n-C12:0) [cytosol] => ADP [cytosol] + H+ [cytosol] + Phosphate [cytosol] + Phosphatidylethanolamine (didodecanoyl, n-C12:0) [periplasm]
   Genes: SEED_fig_6666666_289278_peg_1144 or SEED_fig_6666666_289278_peg_2753 or SEED_fig_6666666_289278_peg_520 or SEED_fig_6666666_289278_peg_717

106. Phosphatidylethanolamine transport via ABC system (n-C14:0, periplasm) (PE140abcpp)
   ATP [cytosol] + H2O [cytosol] + Phosphatidylethanolamine (ditetradecanoyl, n-C14:0) [cytosol] => ADP [cytosol] + H+ [cytosol] + Phosphate [cytosol] + Phosphatidylethanolamine (ditetradecanoyl, n-C14:0) [periplasm]
   Genes: SEED_fig_6666666_289278_peg_1144 or SEED_fig_6666666_289278_peg_2753 or SEED_fig_6666666_289278_peg_520 or SEED_fig_6666666_289278_peg_717

107. Phosphatidylethanolamine transport via ABC system (n-C14:1, periplasm) (PE141abcpp)
   ATP [cytosol] + H2O [cytosol] + Phosphatidylethanolamine (ditetradec-7-enoyl, n-C14:1) [cytosol] => ADP [cytosol] + H+ [cytosol] + Phosphate [cytosol] + Phosphatidylethanolamine (ditetradec-7-enoyl, n-C14:1) [periplasm]
   Genes: SEED_fig_6666666_289278_peg_1144 or SEED_fig_6666666_289278_peg_2753 or SEED_fig_6666666_289278_peg_520 or SEED_fig_6666666_289278_peg_717

108. Phosphatidylethanolamine transport via ABC system (n-C16:0, periplasm) (PE160abcpp)
   ATP [cytosol] + H2O [cytosol] + Phosphatidylethanolamine (dihexadecanoyl, n-C16:0) [cytosol] => ADP [cytosol] + H+ [cytosol] + Phosphate [cytosol] + Phosphatidylethanolamine (dihexadecanoyl, n-C16:0) [periplasm]
   Genes: SEED_fig_6666666_289278_peg_1144 or SEED_fig_6666666_289278_peg_2753 or SEED_fig_6666666_289278_peg_520 or SEED_fig_6666666_289278_peg_717

109. Phosphatidylethanolamine transport via ABC system (n-C16:1, periplasm) (PE161abcpp)
   ATP [cytosol] + H2O [cytosol] + Phosphatidylethanolamine (dihexadec-9enoyl, n-C16:1) [cytosol] => ADP [cytosol] + H+ [cytosol] + Phosphate [cytosol] + Phosphatidylethanolamine (dihexadec-9enoyl, n-C16:1) [periplasm]
   Genes: SEED_fig_6666666_289278_peg_1144 or SEED_fig_6666666_289278_peg_2753 or SEED_fig_6666666_289278_peg_520 or SEED_fig_6666666_289278_peg_717

110. Phosphatidylethanolamine transport via ABC system (n-C18:0, periplasm) (PE180abcpp)
   ATP [cytosol] + H2O [cytosol] + Phosphatidylethanolamine (dioctadecanoyl, n-C18:0) [cytosol] => ADP [cytosol] + H+ [cytosol] + Phosphate [cytosol] + Phosphatidylethanolamine (dioctadecanoyl, n-C18:0) [periplasm]
   Genes: SEED_fig_6666666_289278_peg_1144 or SEED_fig_6666666_289278_peg_2753 or SEED_fig_6666666_289278_peg_520 or SEED_fig_6666666_289278_peg_717

111. Phosphatidylethanolamine transport via ABC system (n-C18:1, periplasm) (PE181abcpp)
   ATP [cytosol] + H2O [cytosol] + Phosphatidylethanolamine (dioctadec-11-enoyl, n-C18:1) [cytosol] => ADP [cytosol] + H+ [cytosol] + Phosphate [cytosol] + Phosphatidylethanolamine (dioctadec-11-enoyl, n-C18:1) [periplasm]
   Genes: SEED_fig_6666666_289278_peg_1144 or SEED_fig_6666666_289278_peg_2753 or SEED_fig_6666666_289278_peg_520 or SEED_fig_6666666_289278_peg_717

112. Phosphatidylglycerol transport via ABC system (n-C12:0, periplasm) (PG120abcpp)
   ATP [cytosol] + H2O [cytosol] + Phosphatidylglycerol (didodecanoyl, n-C12:0) [cytosol] => ADP [cytosol] + H+ [cytosol] + Phosphate [cytosol] + Phosphatidylglycerol (didodecanoyl, n-C12:0) [periplasm]
   Genes: SEED_fig_6666666_289278_peg_1144 or SEED_fig_6666666_289278_peg_2753 or SEED_fig_6666666_289278_peg_520 or SEED_fig_6666666_289278_peg_717

113. Phosphatidylglycerol transport via ABC system (n-C14:0, periplasm) (PG140abcpp)
   ATP [cytosol] + H2O [cytosol] + Phosphatidylglycerol (ditetradecanoyl, n-C14:0) [cytosol] => ADP [cytosol] + H+ [cytosol] + Phosphate [cytosol] + Phosphatidylglycerol (ditetradecanoyl, n-C14:0) [periplasm]
   Genes: SEED_fig_6666666_289278_peg_1144 or SEED_fig_6666666_289278_peg_2753 or SEED_fig_6666666_289278_peg_520 or SEED_fig_6666666_289278_peg_717

114. Phosphatidylglycerol transport via ABC system (n-C14:1, periplasm) (PG141abcpp)
   ATP [cytosol] + H2O [cytosol] + Phosphatidylglycerol (ditetradec-7-enoyl, n-C14:1) [cytosol] => ADP [cytosol] + H+ [cytosol] + Phosphate [cytosol] + Phosphatidylglycerol (ditetradec-7-enoyl, n-C14:1) [periplasm]
   Genes: SEED_fig_6666666_289278_peg_1144 or SEED_fig_6666666_289278_peg_2753 or SEED_fig_6666666_289278_peg_520 or SEED_fig_6666666_289278_peg_717

115. Phosphatidylglycerol transport via ABC system (n-C16:0, periplasm) (PG160abcpp)
   ATP [cytosol] + H2O [cytosol] + Phosphatidylglycerol (dihexadecanoyl, n-C16:0) [cytosol] => ADP [cytosol] + H+ [cytosol] + Phosphate [cytosol] + Phosphatidylglycerol (dihexadecanoyl, n-C16:0) [periplasm]
   Genes: SEED_fig_6666666_289278_peg_1144 or SEED_fig_6666666_289278_peg_2753 or SEED_fig_6666666_289278_peg_520 or SEED_fig_6666666_289278_peg_717

116. Phosphatidylglycerol transport via ABC system (n-C16:1, periplasm) (PG161abcpp)
   ATP [cytosol] + H2O [cytosol] + Phosphatidylglycerol (dihexadec-9-enoyl, n-C16:1) [cytosol] => ADP [cytosol] + H+ [cytosol] + Phosphate [cytosol] + Phosphatidylglycerol (dihexadec-9-enoyl, n-C16:1) [periplasm]
   Genes: SEED_fig_6666666_289278_peg_1144 or SEED_fig_6666666_289278_peg_2753 or SEED_fig_6666666_289278_peg_520 or SEED_fig_6666666_289278_peg_717

117. Phosphatidylglycerol transport via ABC system (n-C18:0, periplasm) (PG180abcpp)
   ATP [cytosol] + H2O [cytosol] + Phosphatidylglycerol (dioctadecanoyl, n-C18:0) [cytosol] => ADP [cytosol] + H+ [cytosol] + Phosphate [cytosol] + Phosphatidylglycerol (dioctadecanoyl, n-C18:0) [periplasm]
   Genes: SEED_fig_6666666_289278_peg_1144 or SEED_fig_6666666_289278_peg_2753 or SEED_fig_6666666_289278_peg_520 or SEED_fig_6666666_289278_peg_717

118. Phosphatidylglycerol transport via ABC system (n-C18:1, periplasm) (PG181abcpp)
   ATP [cytosol] + H2O [cytosol] + Phosphatidylglycerol (dioctadec-11-enoyl, n-C18:1) [cytosol] => ADP [cytosol] + H+ [cytosol] + Phosphate [cytosol] + Phosphatidylglycerol (dioctadec-11-enoyl, n-C18:1) [periplasm]
   Genes: SEED_fig_6666666_289278_peg_1144 or SEED_fig_6666666_289278_peg_2753 or SEED_fig_6666666_289278_peg_520 or SEED_fig_6666666_289278_peg_717

119. Phosphatidylglycerophosphate transport via ABC system (n-C12:0, periplasm) (PGP120abcpp)
   ATP [cytosol] + H2O [cytosol] + Phosphatidylglycerophosphate (didodecanoyl, n-C12:0) [cytosol] => ADP [cytosol] + H+ [cytosol] + Phosphate [cytosol] + Phosphatidylglycerophosphate (didodecanoyl, n-C12:0) [periplasm]
   Genes: SEED_fig_6666666_289278_peg_1144 or SEED_fig_6666666_289278_peg_2753 or SEED_fig_6666666_289278_peg_520 or SEED_fig_6666666_289278_peg_717

120. Phosphatidylglycerophosphate transport via ABC system (n-C14:0, periplasm) (PGP140abcpp)
   ATP [cytosol] + H2O [cytosol] + Phosphatidylglycerophosphate (ditetradecanoyl, n-C14:0) [cytosol] => ADP [cytosol] + H+ [cytosol] + Phosphate [cytosol] + Phosphatidylglycerophosphate (ditetradecanoyl, n-C14:0) [periplasm]
   Genes: SEED_fig_6666666_289278_peg_1144 or SEED_fig_6666666_289278_peg_2753 or SEED_fig_6666666_289278_peg_520 or SEED_fig_6666666_289278_peg_717

121. Phosphatidylglycerophosphate transport via ABC system (n-C14:1, periplasm) (PGP141abcpp)
   ATP [cytosol] + H2O [cytosol] + Phosphatidylglycerophosphate (ditetradec-7-enoyl, n-C14:1) [cytosol] => ADP [cytosol] + H+ [cytosol] + Phosphate [cytosol] + Phosphatidylglycerophosphate (ditetradec-7-enoyl, n-C14:1) [periplasm]
   Genes: SEED_fig_6666666_289278_peg_1144 or SEED_fig_6666666_289278_peg_2753 or SEED_fig_6666666_289278_peg_520 or SEED_fig_6666666_289278_peg_717

122. Phosphatidylglycerophosphate transport via ABC system (n-C16:0, periplasm) (PGP160abcpp)
   ATP [cytosol] + H2O [cytosol] + Phosphatidylglycerophosphate (dihexadecanoyl, n-C16:0) [cytosol] => ADP [cytosol] + H+ [cytosol] + Phosphate [cytosol] + Phosphatidylglycerophosphate (dihexadecanoyl, n-C16:0) [periplasm]
   Genes: SEED_fig_6666666_289278_peg_1144 or SEED_fig_6666666_289278_peg_2753 or SEED_fig_6666666_289278_peg_520 or SEED_fig_6666666_289278_peg_717

123. Phosphatidylglycerophosphate transport via ABC system (n-C16:1, periplasm) (PGP161abcpp)
   ATP [cytosol] + H2O [cytosol] + Phosphatidylglycerophosphate (dihexadec-9-enoyl, n-C16:1) [cytosol] => ADP [cytosol] + H+ [cytosol] + Phosphate [cytosol] + Phosphatidylglycerophosphate (dihexadec-9-enoyl, n-C16:1) [periplasm]
   Genes: SEED_fig_6666666_289278_peg_1144 or SEED_fig_6666666_289278_peg_2753 or SEED_fig_6666666_289278_peg_520 or SEED_fig_6666666_289278_peg_717

124. Phosphatidylglycerophosphate transport via ABC system (n-C18:0, periplasm) (PGP180abcpp)
   ATP [cytosol] + H2O [cytosol] + Phosphatidylglycerophosphate (dioctadecanoyl, n-C18:0) [cytosol] => ADP [cytosol] + H+ [cytosol] + Phosphate [cytosol] + Phosphatidylglycerophosphate (dioctadecanoyl, n-C18:0) [periplasm]
   Genes: SEED_fig_6666666_289278_peg_1144 or SEED_fig_6666666_289278_peg_2753 or SEED_fig_6666666_289278_peg_520 or SEED_fig_6666666_289278_peg_717

125. Phosphatidylglycerophosphate transport via ABC system (n-C18:1, periplasm) (PGP181abcpp)
   ATP [cytosol] + H2O [cytosol] + Phosphatidylglycerophosphate (dioctadec-11-enoyl, n-C18:1) [cytosol] => ADP [cytosol] + H+ [cytosol] + Phosphate [cytosol] + Phosphatidylglycerophosphate (dioctadec-11-enoyl, n-C18:1) [periplasm]
   Genes: SEED_fig_6666666_289278_peg_1144 or SEED_fig_6666666_289278_peg_2753 or SEED_fig_6666666_289278_peg_520 or SEED_fig_6666666_289278_peg_717

126. Protoheme transport via ABC system (periplasm) (PHEMEabcpp), EC 3.6.3.41
   ATP [cytosol] + H2O [cytosol] + Protoheme [cytosol] => ADP [cytosol] + H+ [cytosol] + Phosphate [cytosol] + Protoheme [periplasm]
   Genes: (SEED_fig_6666666_289278_peg_29 and SEED_fig_6666666_289278_peg_32) or (SEED_fig_6666666_289278_peg_29 and SEED_fig_6666666_289278_peg_33) or (SEED_fig_6666666_289278_peg_29 and SEED_fig_6666666_289278_peg_4124) or (SEED_fig_6666666_289278_peg_33 and SEED_fig_6666666_289278_peg_4124) or (SEED_fig_6666666_289278_peg_29 and SEED_fig_6666666_289278_peg_32 and SEED_fig_6666666_289278_peg_33) or (SEED_fig_6666666_289278_peg_29 and SEED_fig_6666666_289278_peg_33 and SEED_fig_6666666_289278_peg_4124) or (SEED_fig_6666666_289278_peg_3569 and SEED_fig_6666666_289278_peg_36 and SEED_fig_6666666_289278_peg_37)

127. H+/Propionate symporter (periplasm) (PPAt2pp)
   H+ [periplasm] + Propionate (n-C3:0) [periplasm] => H+ [cytosol] + Propionate (n-C3:0) [cytosol]
   Genes: SEED_fig_6666666_289278_peg_3307

128. Na+/Propionate symporter (periplasm) (PPAt4pp)
   Sodium [periplasm] + Propionate (n-C3:0) [periplasm] => Sodium [cytosol] + Propionate (n-C3:0) [cytosol]
   Genes: SEED_fig_6666666_289278_peg_3307

129. L-proline transport via ABC system (periplasm) (PROabcpp)
   ATP [cytosol] + H2O [cytosol] + L-Proline [periplasm] => ADP [cytosol] + H+ [cytosol] + Phosphate [cytosol] + L-Proline [cytosol]
   Genes: SEED_fig_6666666_289278_peg_1151 or SEED_fig_6666666_289278_peg_3904 or (SEED_fig_6666666_289278_peg_1340 and SEED_fig_6666666_289278_peg_3904) or (SEED_fig_6666666_289278_peg_2685 and SEED_fig_6666666_289278_peg_3904) or (SEED_fig_6666666_289278_peg_652 and SEED_fig_6666666_289278_peg_653 and SEED_fig_6666666_289278_peg_654) or (SEED_fig_6666666_289278_peg_3135 and SEED_fig_6666666_289278_peg_3136 and SEED_fig_6666666_289278_peg_3137 and SEED_fig_6666666_289278_peg_3139) or (SEED_fig_6666666_289278_peg_1853 and SEED_fig_6666666_289278_peg_1854 and SEED_fig_6666666_289278_peg_1855 and SEED_fig_6666666_289278_peg_1856 and SEED_fig_6666666_289278_peg_1857)

130. L-proline reversible transport via proton symport (periplasm) (PROt2rpp)
   H+ [periplasm] + L-Proline [periplasm] <=> H+ [cytosol] + L-Proline [cytosol]

131. L-Prolinylglycine (Pro-Gly) transport via ABC system (periplasm) (PROGLYabcpp)
   ATP [cytosol] + H2O [cytosol] + L-Prolinylglycine [periplasm] => ADP [cytosol] + H+ [cytosol] + Phosphate [cytosol] + L-Prolinylglycine [cytosol]
   Genes: (SEED_fig_6666666_289278_peg_3646 and SEED_fig_6666666_289278_peg_3834 and SEED_fig_6666666_289278_peg_3964 and SEED_fig_6666666_289278_peg_4659) or (SEED_fig_6666666_289278_peg_1091 and SEED_fig_6666666_289278_peg_2608 and SEED_fig_6666666_289278_peg_3646 and SEED_fig_6666666_289278_peg_3964 and SEED_fig_6666666_289278_peg_4223) or (SEED_fig_6666666_289278_peg_323 and SEED_fig_6666666_289278_peg_3646 and SEED_fig_6666666_289278_peg_3834 and SEED_fig_6666666_289278_peg_3964 and SEED_fig_6666666_289278_peg_4659)

132. Putrescine transport via ABC system (periplasm) (PTRCabcpp), EC 3.6.3.31
   ATP [cytosol] + H2O [cytosol] + Putrescine [periplasm] => ADP [cytosol] + H+ [cytosol] + Phosphate [cytosol] + Putrescine [cytosol]
   Genes: SEED_fig_6666666_289278_peg_2449 or (SEED_fig_6666666_289278_peg_3332 and SEED_fig_6666666_289278_peg_3333) or (SEED_fig_6666666_289278_peg_3330 and SEED_fig_6666666_289278_peg_3332 and SEED_fig_6666666_289278_peg_3333) or (SEED_fig_6666666_289278_peg_1162 and SEED_fig_6666666_289278_peg_1163 and SEED_fig_6666666_289278_peg_1164 and SEED_fig_6666666_289278_peg_1165) or (SEED_fig_6666666_289278_peg_1163 and SEED_fig_6666666_289278_peg_1164 and SEED_fig_6666666_289278_peg_1165 and SEED_fig_6666666_289278_peg_2238) or (SEED_fig_6666666_289278_peg_1163 and SEED_fig_6666666_289278_peg_1164 and SEED_fig_6666666_289278_peg_1167 and SEED_fig_6666666_289278_peg_2238) or (SEED_fig_6666666_289278_peg_2238 and SEED_fig_6666666_289278_peg_2239 and SEED_fig_6666666_289278_peg_2339 and SEED_fig_6666666_289278_peg_3563) or (SEED_fig_6666666_289278_peg_2239 and SEED_fig_6666666_289278_peg_2294 and SEED_fig_6666666_289278_peg_2339 and SEED_fig_6666666_289278_peg_3562) or (SEED_fig_6666666_289278_peg_2239 and SEED_fig_6666666_289278_peg_2339 and SEED_fig_6666666_289278_peg_3562 and SEED_fig_6666666_289278_peg_3563) or (SEED_fig_6666666_289278_peg_2294 and SEED_fig_6666666_289278_peg_2295 and SEED_fig_6666666_289278_peg_2339 and SEED_fig_6666666_289278_peg_3562) or (SEED_fig_6666666_289278_peg_2446 and SEED_fig_6666666_289278_peg_2447 and SEED_fig_6666666_289278_peg_2448 and SEED_fig_6666666_289278_peg_2449) or (SEED_fig_6666666_289278_peg_3330 and SEED_fig_6666666_289278_peg_3331 and SEED_fig_6666666_289278_peg_3332 and SEED_fig_6666666_289278_peg_3333)

133. P XYLtpp (P_XYLtpp)
   P-methyltoluene [periplasm] <=> P-methyltoluene [cytosol]

134. Pyridoxamine import (PYDAMtpp)
   Pyridoxamine [periplasm] => Pyridoxamine [cytosol]

135. Pyruvate transport via sodium symport (PYRt4pp)
   Sodium [periplasm] + Pyruvate [periplasm] => Sodium [cytosol] + Pyruvate [cytosol]
   Genes: SEED_fig_6666666_289278_peg_3307

136. D-ribose transport via ABC system (periplasm) (RIBabcpp), EC 3.6.3.17
   ATP [cytosol] + H2O [cytosol] + D-Ribose [periplasm] => ADP [cytosol] + H+ [cytosol] + Phosphate [cytosol] + D-Ribose [cytosol]
   Genes: SEED_fig_6666666_289278_peg_2246 or SEED_fig_6666666_289278_peg_4357 or SEED_fig_6666666_289278_peg_4358 or SEED_fig_6666666_289278_peg_441 or SEED_fig_6666666_289278_peg_442 or (SEED_fig_6666666_289278_peg_1952 and SEED_fig_6666666_289278_peg_2248) or (SEED_fig_6666666_289278_peg_2248 and SEED_fig_6666666_289278_peg_4357) or (SEED_fig_6666666_289278_peg_441 and SEED_fig_6666666_289278_peg_442)

137. Salmochelin S4 transport via ABC system periplasm (SALCHS4abcpp)
   ATP [cytosol] + H2O [cytosol] + Salmochelin-S4 [cytosol] => ADP [cytosol] + H+ [cytosol] + Phosphate [cytosol] + Salmochelin-S4 [periplasm]
   Genes: SEED_fig_6666666_289278_peg_2826

138. Salmochelin SX facilitated transport periplasm (SALCHSXtpp)
   Salmochelin-SX [periplasm] <=> Salmochelin-SX [cytosol]

139. Salicin transport via PEPPyr  periplasm (SALCptspp)
   Phosphoenolpyruvate [cytosol] + Salicin [periplasm] => Pyruvate [cytosol] + Salicin 6-phosphate [cytosol]
   Genes: SEED_fig_6666666_289278_peg_3087

140. Shikimate transport in via proton symport (periplasm) (SKMt2pp)
   H+ [periplasm] + Shikimate [periplasm] => H+ [cytosol] + Shikimate [cytosol]
   Genes: SEED_fig_6666666_289278_peg_4116

141. Sulfite transport via ABC system (periplasm) (SO3abcpp)
   ATP [cytosol] + H2O [cytosol] + Sulfite [periplasm] => ADP [cytosol] + H+ [cytosol] + Phosphate [cytosol] + Sulfite [cytosol]
   Genes: SEED_fig_6666666_289278_peg_3015

142. Sucrose transport via PEP:Pyr  (periplasm) (SUCptspp)
   Phosphoenolpyruvate [cytosol] + Sucrose [periplasm] => Pyruvate [cytosol] + Sucrose 6-phosphate [cytosol]
   Genes: SEED_fig_6666666_289278_peg_419

143. Sulfoacetate transport via ABC system (periplasm) (SULFACabcpp)
   ATP [cytosol] + H2O [cytosol] + Sulfoacetate [periplasm] => ADP [cytosol] + H+ [cytosol] + Phosphate [cytosol] + Sulfoacetate [cytosol]
   Genes: SEED_fig_6666666_289278_peg_3939 or SEED_fig_6666666_289278_peg_645 or (SEED_fig_6666666_289278_peg_145 and SEED_fig_6666666_289278_peg_2873) or (SEED_fig_6666666_289278_peg_145 and SEED_fig_6666666_289278_peg_4307) or (SEED_fig_6666666_289278_peg_2886 and SEED_fig_6666666_289278_peg_3939) or (SEED_fig_6666666_289278_peg_2886 and SEED_fig_6666666_289278_peg_4307) or (SEED_fig_6666666_289278_peg_3464 and SEED_fig_6666666_289278_peg_955) or (SEED_fig_6666666_289278_peg_3939 and SEED_fig_6666666_289278_peg_4307) or (SEED_fig_6666666_289278_peg_145 and SEED_fig_6666666_289278_peg_3939 and SEED_fig_6666666_289278_peg_4307) or (SEED_fig_6666666_289278_peg_2886 and SEED_fig_6666666_289278_peg_3939 and SEED_fig_6666666_289278_peg_4307)

144. Taurine transport via ABC system (periplasm) (TAURabcpp), EC 3.6.3.36
   ATP [cytosol] + H2O [cytosol] + Taurine [periplasm] => ADP [cytosol] + H+ [cytosol] + Phosphate [cytosol] + Taurine [cytosol]
   Genes: SEED_fig_6666666_289278_peg_3465 or SEED_fig_6666666_289278_peg_645 or (SEED_fig_6666666_289278_peg_147 and SEED_fig_6666666_289278_peg_3464) or (SEED_fig_6666666_289278_peg_2849 and SEED_fig_6666666_289278_peg_3464) or (SEED_fig_6666666_289278_peg_3464 and SEED_fig_6666666_289278_peg_3465) or (SEED_fig_6666666_289278_peg_3464 and SEED_fig_6666666_289278_peg_955) or (SEED_fig_6666666_289278_peg_3465 and SEED_fig_6666666_289278_peg_4308) or (SEED_fig_6666666_289278_peg_145 and SEED_fig_6666666_289278_peg_3466 and SEED_fig_6666666_289278_peg_645)

145. Thiamine transport via ABC system (periplasm) (THMabcpp)
   ATP [cytosol] + H2O [cytosol] + Thiamin [periplasm] => ADP [cytosol] + H+ [cytosol] + Phosphate [cytosol] + Thiamin [cytosol]
   Genes: (SEED_fig_6666666_289278_peg_1516 and SEED_fig_6666666_289278_peg_1517 and SEED_fig_6666666_289278_peg_1518) or (SEED_fig_6666666_289278_peg_1516 and SEED_fig_6666666_289278_peg_1518 and SEED_fig_6666666_289278_peg_4302)

146. L-threonine transport via ABC system (periplasm) (THRabcpp)
   ATP [cytosol] + H2O [cytosol] + L-Threonine [periplasm] => ADP [cytosol] + H+ [cytosol] + Phosphate [cytosol] + L-Threonine [cytosol]
   Genes: (SEED_fig_6666666_289278_peg_3060 and SEED_fig_6666666_289278_peg_753) or (SEED_fig_6666666_289278_peg_1855 and SEED_fig_6666666_289278_peg_3060 and SEED_fig_6666666_289278_peg_3750) or (SEED_fig_6666666_289278_peg_3060 and SEED_fig_6666666_289278_peg_3380 and SEED_fig_6666666_289278_peg_753) or (SEED_fig_6666666_289278_peg_3060 and SEED_fig_6666666_289278_peg_3741 and SEED_fig_6666666_289278_peg_753) or (SEED_fig_6666666_289278_peg_3060 and SEED_fig_6666666_289278_peg_3750 and SEED_fig_6666666_289278_peg_753) or (SEED_fig_6666666_289278_peg_3060 and SEED_fig_6666666_289278_peg_3740 and SEED_fig_6666666_289278_peg_691 and SEED_fig_6666666_289278_peg_753) or (SEED_fig_6666666_289278_peg_1855 and SEED_fig_6666666_289278_peg_3060 and SEED_fig_6666666_289278_peg_3061 and SEED_fig_6666666_289278_peg_691 and SEED_fig_6666666_289278_peg_757)

147. L-threonine reversible transport via proton symport (periplasm) (THRt2rpp)
   H+ [periplasm] + L-Threonine [periplasm] <=> H+ [cytosol] + L-Threonine [cytosol]

148. Toluene transport via diffusion (TOLtpp)
   Toluene [periplasm] <=> Toluene [cytosol]

149. Trehalose transport via PEP:Pyr PTS (periplasm) (TREptspp), EC 2.7.1.69
   Phosphoenolpyruvate [cytosol] + Trehalose [periplasm] => Pyruvate [cytosol] + Alpha,alpha'-Trehalose 6-phosphate [cytosol]
   Genes: SEED_fig_6666666_289278_peg_419

150. UHBZ1t LPAREN pp RPAREN (UHBZ1t_pp)
   H+ [periplasm] + 4-Hydroxybenzoate [periplasm] <=> 4-Hydroxybenzoate [cytosol] + H+ [cytosol]

151. Urea transport via facilitate diffusion (periplasm) (UREAtpp)
   Urea [periplasm] <=> Urea [cytosol]

152. L-valine transport via ABC system (periplasm) (VALabcpp)
   ATP [cytosol] + H2O [cytosol] + L-Valine [periplasm] => ADP [cytosol] + H+ [cytosol] + Phosphate [cytosol] + L-Valine [cytosol]
   Genes: (SEED_fig_6666666_289278_peg_3060 and SEED_fig_6666666_289278_peg_753) or (SEED_fig_6666666_289278_peg_1855 and SEED_fig_6666666_289278_peg_3060 and SEED_fig_6666666_289278_peg_3750) or (SEED_fig_6666666_289278_peg_3060 and SEED_fig_6666666_289278_peg_3380 and SEED_fig_6666666_289278_peg_753) or (SEED_fig_6666666_289278_peg_3060 and SEED_fig_6666666_289278_peg_3741 and SEED_fig_6666666_289278_peg_753) or (SEED_fig_6666666_289278_peg_3060 and SEED_fig_6666666_289278_peg_3750 and SEED_fig_6666666_289278_peg_753) or (SEED_fig_6666666_289278_peg_3059 and SEED_fig_6666666_289278_peg_3063 and SEED_fig_6666666_289278_peg_3740 and SEED_fig_6666666_289278_peg_4421) or (SEED_fig_6666666_289278_peg_3060 and SEED_fig_6666666_289278_peg_3740 and SEED_fig_6666666_289278_peg_691 and SEED_fig_6666666_289278_peg_753) or (SEED_fig_6666666_289278_peg_3135 and SEED_fig_6666666_289278_peg_3136 and SEED_fig_6666666_289278_peg_3137 and SEED_fig_6666666_289278_peg_3139) or (SEED_fig_6666666_289278_peg_1855 and SEED_fig_6666666_289278_peg_3060 and SEED_fig_6666666_289278_peg_3061 and SEED_fig_6666666_289278_peg_691 and SEED_fig_6666666_289278_peg_757) or (SEED_fig_6666666_289278_peg_3061 and SEED_fig_6666666_289278_peg_3062 and SEED_fig_6666666_289278_peg_3744 and SEED_fig_6666666_289278_peg_690 and SEED_fig_6666666_289278_peg_695)

153. Vanillateproton symport transport (VANKpp)
   H+ [periplasm] + Vanillate [periplasm] <=> H+ [cytosol] + Vanillate [cytosol]

154. D-xylose transport via ABC system (periplasm) (XYLabcpp)
   ATP [cytosol] + H2O [cytosol] + D-Xylose [periplasm] => ADP [cytosol] + H+ [cytosol] + Phosphate [cytosol] + D-Xylose [cytosol]
   Genes: SEED_fig_6666666_289278_peg_441 or SEED_fig_6666666_289278_peg_4760

155. Zinc transport out via antiport (periplasm) (ZN2t4pp)
   Zinc [cytosol] + H+ [periplasm] + Potassium [periplasm] => H+ [cytosol] + Potassium [cytosol] + Zinc [periplasm]
   Genes: SEED_fig_6666666_289278_peg_1981 or SEED_fig_6666666_289278_peg_2265 or (SEED_fig_6666666_289278_peg_1981 and SEED_fig_6666666_289278_peg_2265)

156. L-arabinose transport via ABC system (periplasm) (ARBabcpp), EC 3.6.3.17
   ATP [cytosol] + H2O [cytosol] + L-Arabinose [periplasm] => ADP [cytosol] + L-Arabinose [cytosol] + H+ [cytosol] + Phosphate [cytosol]
   Genes: SEED_fig_6666666_289278_peg_2246 or (SEED_fig_6666666_289278_peg_2246 and SEED_fig_6666666_289278_peg_4359)

157. L-arabinose transport via proton antiport (periplasm) (ARBt3ipp)
   L-Arabinose [cytosol] + H+ [periplasm] => H+ [cytosol] + L-Arabinose [periplasm]
   Genes: SEED_fig_6666666_289278_peg_283

158. L-arginine transport via ABC system (periplasm) (ARGabcpp), EC 3.6.3.21
   ATP [cytosol] + H2O [cytosol] + L-Arginine [periplasm] => ADP [cytosol] + L-Arginine [cytosol] + H+ [cytosol] + Phosphate [cytosol]
   Genes: SEED_fig_6666666_289278_peg_730 or (SEED_fig_6666666_289278_peg_1505 and SEED_fig_6666666_289278_peg_209) or (SEED_fig_6666666_289278_peg_2999 and SEED_fig_6666666_289278_peg_730) or (SEED_fig_6666666_289278_peg_3022 and SEED_fig_6666666_289278_peg_729) or (SEED_fig_6666666_289278_peg_210 and SEED_fig_6666666_289278_peg_3020 and SEED_fig_6666666_289278_peg_3022) or (SEED_fig_6666666_289278_peg_2999 and SEED_fig_6666666_289278_peg_730 and SEED_fig_6666666_289278_peg_731) or (SEED_fig_6666666_289278_peg_3020 and SEED_fig_6666666_289278_peg_3022 and SEED_fig_6666666_289278_peg_729) or (SEED_fig_6666666_289278_peg_3020 and SEED_fig_6666666_289278_peg_3022 and SEED_fig_6666666_289278_peg_729 and SEED_fig_6666666_289278_peg_731) or (SEED_fig_6666666_289278_peg_3135 and SEED_fig_6666666_289278_peg_3136 and SEED_fig_6666666_289278_peg_3137 and SEED_fig_6666666_289278_peg_3139)

159. Arginine/agmatine antiport (periplasm) (ARGAGMt7pp)
   Agmatine [cytosol] + L-Arginine [periplasm] <=> L-Arginine [cytosol] + Agmatine [periplasm]

160. Arginine/ornithine antiporter (periplasm) (ARGORNt7pp)
   Ornithine [cytosol] + L-Arginine [periplasm] <=> L-Arginine [cytosol] + Ornithine [periplasm]

161. L-arginine transport out via proton antiport (cytoplasm to periplasm) (ARGt3pp)
   L-Arginine [cytosol] + H+ [periplasm] => H+ [cytosol] + L-Arginine [periplasm]
   Genes: SEED_fig_6666666_289278_peg_937

162. Ornithine transport via ABC system (periplasm) (ORNabcpp), EC 3.6.3.21
   ATP [cytosol] + H2O [cytosol] + Ornithine [periplasm] => ADP [cytosol] + H+ [cytosol] + Ornithine [cytosol] + Phosphate [cytosol]
   Genes: (SEED_fig_6666666_289278_peg_3022 and SEED_fig_6666666_289278_peg_729) or (SEED_fig_6666666_289278_peg_210 and SEED_fig_6666666_289278_peg_3020 and SEED_fig_6666666_289278_peg_3022) or (SEED_fig_6666666_289278_peg_3020 and SEED_fig_6666666_289278_peg_3022 and SEED_fig_6666666_289278_peg_729) or (SEED_fig_6666666_289278_peg_3020 and SEED_fig_6666666_289278_peg_3022 and SEED_fig_6666666_289278_peg_729 and SEED_fig_6666666_289278_peg_731)

163. Arsenate reversible transport via symport (periplasm) (ASO4rt2rpp)
   H+ [periplasm] + Arsenate [periplasm] <=> Arsenate [cytosol] + H+ [cytosol]

164. Arsenate transporter via sodium antiport (periplasm) (ASO4t4pp)
   Arsenate [cytosol] + Sodium [periplasm] => Sodium [cytosol] + Arsenate [periplasm]
   Genes: SEED_fig_6666666_289278_peg_3809

165. Chromate transport via ABC system (periplasm) (CRO4abcpp)
   ATP [cytosol] + H2O [cytosol] + Chromate [periplasm] => ADP [cytosol] + H+ [cytosol] + Phosphate [cytosol] + Chromate [cytosol]
   Genes: SEED_fig_6666666_289278_peg_3015

166. Chromate transport out via proton antiport (cytoplasm to periplasm) (CRO4t3pp)
   H+ [periplasm] + Chromate [cytosol] => H+ [cytosol] + Chromate [periplasm]
   Genes: SEED_fig_6666666_289278_peg_3292

167. L-cysteine export via ABC system (cytoplasm to periplasm) (CYSabc2pp), EC 3.6.3.21
   ATP [cytosol] + L-Cysteine [cytosol] + H2O [cytosol] => ADP [cytosol] + H+ [cytosol] + Phosphate [cytosol] + L-Cysteine [periplasm]
   Genes: SEED_fig_6666666_289278_peg_4681 and SEED_fig_6666666_289278_peg_4682

168. L-cysteine uptake via ABC system (periplasm) (CYSabcpp), EC 3.6.3.21
   ATP [cytosol] + H2O [cytosol] + L-Cysteine [periplasm] => ADP [cytosol] + L-Cysteine [cytosol] + H+ [cytosol] + Phosphate [cytosol]
   Genes: SEED_fig_6666666_289278_peg_3093 and SEED_fig_6666666_289278_peg_3771 and SEED_fig_6666666_289278_peg_3772

169. L-cysteine export via facilitated transport (CYStpp)
   L-Cysteine [cytosol] => L-Cysteine [periplasm]
   Genes: SEED_fig_6666666_289278_peg_2476

170. D-arabinose transport via ABC system (periplasm) (DARBabcpp)
   ATP [cytosol] + H2O [cytosol] + D Arabinose [periplasm] => ADP [cytosol] + H+ [cytosol] + Phosphate [cytosol] + D Arabinose [cytosol]
   Genes: SEED_fig_6666666_289278_peg_2246

171. D-arabinose transport via proton antiport (periplasm) (DARBt3ipp)
   H+ [periplasm] + D Arabinose [cytosol] => H+ [cytosol] + D Arabinose [periplasm]
   Genes: SEED_fig_6666666_289278_peg_283 or SEED_fig_6666666_289278_peg_3113

172. Glutathione export via ABC system (cytoplasm to periplasm) (GTHRDabc2pp)
   ATP [cytosol] + Reduced glutathione [cytosol] + H2O [cytosol] => ADP [cytosol] + H+ [cytosol] + Phosphate [cytosol] + Reduced glutathione [periplasm]
   Genes: SEED_fig_6666666_289278_peg_4681 and SEED_fig_6666666_289278_peg_4682

173. Reduced glutathione via ABC system (periplasm) (GTHRDabcpp)
   ATP [cytosol] + H2O [cytosol] + Reduced glutathione [periplasm] => ADP [cytosol] + Reduced glutathione [cytosol] + H+ [cytosol] + Phosphate [cytosol]
   Genes: (SEED_fig_6666666_289278_peg_1345 and SEED_fig_6666666_289278_peg_1346 and SEED_fig_6666666_289278_peg_1884) or (SEED_fig_6666666_289278_peg_1346 and SEED_fig_6666666_289278_peg_1884 and SEED_fig_6666666_289278_peg_486) or (SEED_fig_6666666_289278_peg_1346 and SEED_fig_6666666_289278_peg_1884 and SEED_fig_6666666_289278_peg_3833 and SEED_fig_6666666_289278_peg_486) or (SEED_fig_6666666_289278_peg_1346 and SEED_fig_6666666_289278_peg_1884 and SEED_fig_6666666_289278_peg_4231 and SEED_fig_6666666_289278_peg_486) or (SEED_fig_6666666_289278_peg_1346 and SEED_fig_6666666_289278_peg_3606 and SEED_fig_6666666_289278_peg_3833 and SEED_fig_6666666_289278_peg_486) or (SEED_fig_6666666_289278_peg_3606 and SEED_fig_6666666_289278_peg_3648 and SEED_fig_6666666_289278_peg_4659 and SEED_fig_6666666_289278_peg_486)

174. Indole transport via proton symport, irreversible (periplasm) (INDOLEt2pp)
   H+ [cytosol] + Indole [cytosol] => H+ [periplasm] + Indole [periplasm]
   Genes: SEED_fig_6666666_289278_peg_681 or (SEED_fig_6666666_289278_peg_1137 and SEED_fig_6666666_289278_peg_3088) or (SEED_fig_6666666_289278_peg_3088 and SEED_fig_6666666_289278_peg_680) or (SEED_fig_6666666_289278_peg_680 and SEED_fig_6666666_289278_peg_681) or (SEED_fig_6666666_289278_peg_1137 and SEED_fig_6666666_289278_peg_3088 and SEED_fig_6666666_289278_peg_680)

175. Indole transport via proton symport, reversible (periplasm) (INDOLEt2rpp)
   H+ [periplasm] + Indole [periplasm] <=> H+ [cytosol] + Indole [cytosol]

176. L-lysine transport via ABC system (periplasm) (LYSabcpp), EC 3.6.3.21
   ATP [cytosol] + H2O [cytosol] + L-Lysine [periplasm] => ADP [cytosol] + H+ [cytosol] + L-Lysine [cytosol] + Phosphate [cytosol]
   Genes: (SEED_fig_6666666_289278_peg_1505 and SEED_fig_6666666_289278_peg_209) or (SEED_fig_6666666_289278_peg_3022 and SEED_fig_6666666_289278_peg_729) or (SEED_fig_6666666_289278_peg_210 and SEED_fig_6666666_289278_peg_3020 and SEED_fig_6666666_289278_peg_3022) or (SEED_fig_6666666_289278_peg_3020 and SEED_fig_6666666_289278_peg_3022 and SEED_fig_6666666_289278_peg_729) or (SEED_fig_6666666_289278_peg_3861 and SEED_fig_6666666_289278_peg_4378 and SEED_fig_6666666_289278_peg_731) or (SEED_fig_6666666_289278_peg_3019 and SEED_fig_6666666_289278_peg_3020 and SEED_fig_6666666_289278_peg_3021 and SEED_fig_6666666_289278_peg_3022) or (SEED_fig_6666666_289278_peg_3020 and SEED_fig_6666666_289278_peg_3022 and SEED_fig_6666666_289278_peg_729 and SEED_fig_6666666_289278_peg_731)

177. L-lysine transport out via proton antiport (cytoplasm to periplasm) (LYSt3pp)
   L-Lysine [cytosol] + H+ [periplasm] => H+ [cytosol] + L-Lysine [periplasm]
   Genes: SEED_fig_6666666_289278_peg_937

178. Melibiose transport in via symport (periplasm) (MELIBt2pp)
   H+ [periplasm] + Melibiose [periplasm] => H+ [cytosol] + Melibiose [cytosol]

179. Melibiose transport in via antiport (periplasm) (MELIBt3ipp)
   Melibiose [cytosol] + H+ [periplasm] => H+ [cytosol] + Melibiose [periplasm]
   Genes: SEED_fig_6666666_289278_peg_283

180. Spermidine transport via ABC system (periplasm) (SPMDabcpp), EC 3.6.3.31
   ATP [cytosol] + H2O [cytosol] + Spermidine [periplasm] => ADP [cytosol] + H+ [cytosol] + Phosphate [cytosol] + Spermidine [cytosol]
   Genes: (SEED_fig_6666666_289278_peg_3332 and SEED_fig_6666666_289278_peg_3333) or (SEED_fig_6666666_289278_peg_3330 and SEED_fig_6666666_289278_peg_3332 and SEED_fig_6666666_289278_peg_3333) or (SEED_fig_6666666_289278_peg_2238 and SEED_fig_6666666_289278_peg_2239 and SEED_fig_6666666_289278_peg_2339 and SEED_fig_6666666_289278_peg_3563) or (SEED_fig_6666666_289278_peg_2239 and SEED_fig_6666666_289278_peg_2294 and SEED_fig_6666666_289278_peg_2339 and SEED_fig_6666666_289278_peg_3562) or (SEED_fig_6666666_289278_peg_2239 and SEED_fig_6666666_289278_peg_2339 and SEED_fig_6666666_289278_peg_3562 and SEED_fig_6666666_289278_peg_3563) or (SEED_fig_6666666_289278_peg_2294 and SEED_fig_6666666_289278_peg_2295 and SEED_fig_6666666_289278_peg_2339 and SEED_fig_6666666_289278_peg_3562) or (SEED_fig_6666666_289278_peg_2446 and SEED_fig_6666666_289278_peg_2447 and SEED_fig_6666666_289278_peg_2448 and SEED_fig_6666666_289278_peg_2449) or (SEED_fig_6666666_289278_peg_3330 and SEED_fig_6666666_289278_peg_3331 and SEED_fig_6666666_289278_peg_3332 and SEED_fig_6666666_289278_peg_3333)

181. Spermidine transport out via proton antiport (periplasm) (SPMDt3pp)
   Spermidine [cytosol] + H+ [periplasm] => H+ [cytosol] + Spermidine [periplasm]
   Genes: SEED_fig_6666666_289278_peg_1757